SRR9220787.asm1 (Gibbons-Lab/2021_microbiome_course_data): Aromatic Compound degradation
Organism: an organism or community that the file does not name
6 reactions and 6 genes.
The model file names no subsystems; reactions are grouped by the subsystem or pathway that their identifiers have in BiGG, VMH, KEGG or MetaCyc, so a group may be only a fragment of its pathway.

reaction | equation | compartment | EC | gene rule | PMID
Benzyl alcohol dehydrogenase | Benzyl alcohol + NAD+ <-> Benzaldehyde + H+ + NADH | cytosol | 1.1.1.1, 1.1.1.21, 1.1.1.90 | k141_75_136 | -
Benzaldehyde dehydrogenase | Benzaldehyde + H2O + NAD+ <-> Benzoate + 2 H+ + NADH | cytosol | 1.2.1.28, 1.2.1.29 | k141_43_7 | -
Benzylsuccinate synthase | Fumarate + Toluene <-> Benzylsuccinate | cytosol | 4.1.99.11 | k141_70_153 and k141_72_23 | -
Phenylitaconyl-CoA hydratase | H2O + E-Phenylitaconyl-CoA <-> (Hydroxymethylphenyl)succinyl-CoA | cytosol | 4.2.1.- | k141_46_100 | -
2-[hydroxy(phenyl)methyl]-succinyl-CoA dehydrogenase | (Hydroxymethylphenyl)succinyl-CoA + NAD+ <-> H+ + NADH + O-Succinylbenzoyl-CoA | cytosol | - | k141_43_117 | -
4-hydroxybenzaldehyde dehydrogenase | 4-Hydroxybenzaldehyde + H2O + NAD+ <-> 4-Hydroxybenzoate + 2 H+ + NADH | cytosol | 1.2.1.28, 1.2.1.64 | k141_43_7 | -